Lactobacillus rhamnosus strain R19-3 (Tjmoutinho/Lactobacillus): Peptidoglycan biosynthesis
Organism: Lacticaseibacillus rhamnosus
7 reactions and 5 genes.
The model file names no subsystems; reactions are grouped by the subsystem or pathway that their identifiers have in BiGG, VMH, KEGG or MetaCyc, so a group may be only a fragment of its pathway.

1. UDP-N-acetylmuramoyl-L-alanyl-D-glutamate:L-lysine gamma-ligase (ADP-forming) (rxn02009_c), EC 6.3.2.7
   ATP + L-Lysine + UDP-N-acetylmuramoyl-L-alanyl-D-glutamate ⇌ ADP + Phosphate + H+ + UDP-N-acetylmuramoyl-L-alanyl-D-glutamyl-L-lysine  (cytosol)
   Genes: 47715_._137_._peg_._1328

2. Undecaprenyl-diphosphate phosphohydrolase (rxn03901_c), EC 3.6.1.27
   H2O + Bactoprenyl diphosphate → Phosphate + 2 H+ + Undecaprenylphosphate  (cytosol)
   Genes: 47715_._137_._peg_._381

3. UDPMurAc(oyl-L-Ala-D-gamma-Glu-L-Lys-D-Ala-D-Ala):undecaprenyl-phosphate phospho-N-acetylmuramoyl-pentapeptide-transferase (rxn03903_c), EC 2.7.8.13
   Undecaprenylphosphate + UDPMurAc(oyl-L-Ala-D-gamma-Glu-L-Lys-D-Ala-D-Ala) ⇌ UMP + MurAc(oyl-L-Ala-D-gamma-Glu-L-Lys-D-Ala-D-Ala)-diphospho- undecaprenol  (cytosol)
   Genes: 47715_._137_._peg_._1643

4. UDP-N-acetylmuramoyl-L-alanyl-gamma-D-glutamyl-meso-2,6-diaminopimeloyl-D-alanyl-D-alanine:undecaprenyl-phosphate phospho-N-acetylmuramoyl-pentapeptide-transferase (rxn03904_c), EC 2.7.8.13
   Undecaprenylphosphate + UDP-N-acetylmuramoyl-L-alanyl-D-glutamyl-6-carboxy-L-lysyl-D-alanyl- D-alanine ⇌ UMP + Undecaprenyl-diphospho-N-acetylmuramoyl-L-alanyl-D-glutamyl-meso-2-6-diaminopimeloyl-D-alanyl-D-alanine  (cytosol)
   Genes: 47715_._137_._peg_._1643

5. UDP-N-acetyl-D-glucosamine:undecaprenyl-diphospho-N-acetylmuramoyl-L-alanyl-gamma-D-glutamyl-meso-2,6-diaminopimeloyl-D-alanyl-D-alanine 4-beta-N-acetylglucosaminlytransferase (rxn03408_c), EC 2.4.1.227
   UDP-N-acetylglucosamine + Undecaprenyl-diphospho-N-acetylmuramoyl-L-alanyl-D-glutamyl-meso-2-6-diaminopimeloyl-D-alanyl-D-alanine ⇌ UDP + Undecaprenyl-diphospho-N-acetylmuramoyl--N-acetylglucosamine-L-ala-D-glu-meso-2-6-diaminopimeloyl-D-ala-D-ala  (cytosol)
   Genes: 47715_._137_._peg_._1641

6. UDP-N-acetyl-D-glucosamine:N-acetyl-alpha-D-muramyl(oyl-L-Ala-gamma-D-Glu-L-Lys-D-Ala-D-Ala)-diphosphoundecaprenol 4-beta-N-acetylglucosaminlytransferase (rxn03933_c), EC 2.4.1.227
   UDP-N-acetylglucosamine + MurAc(oyl-L-Ala-D-gamma-Glu-L-Lys-D-Ala-D-Ala)-diphospho- undecaprenol ⇌ UDP + Undecaprenyl-diphospho-N-acetylmuramoyl-(N-acetylglucosamine)-L-alanyl-gamma-D-glutamyl-L-lysyl-D-alanyl-D-alanine  (cytosol)
   Genes: 47715_._137_._peg_._1641

7. Undecaprenyl-diphospho-N-acetylmuramoyl-(N-acetylglucosamine)-L-alanyl-gamma-D-glutamyl-L-lysyl-D-alanyl-D-alanine:ammonia ligase (ADP-forming) (rxn03407_c), EC 6.3.5.-
   ATP + NH3 + Undecaprenyl-diphospho-N-acetylmuramoyl-(N-acetylglucosamine)-L-alanyl-gamma-D-glutamyl-L-lysyl-D-alanyl-D-alanine → ADP + Phosphate + H+ + Undecaprenyl-diphospho-N-acetylmuramoyl-(N-acetylglucosamine)-L-alanyl-D-isoglutaminyl-L-lysyl-D-alanyl-D-alanine  (cytosol)
   Genes: 47715_._137_._peg_._896

Genes: 47715_._137_._peg_._1641, 47715_._137_._peg_._1643, 47715_._137_._peg_._1328, 47715_._137_._peg_._896, 47715_._137_._peg_._381